Penicillin and cephalosporin biosynthesis - Bradyrhizobium sp. NDS-1
KEGG pathway bran00311
Organism: Bradyrhizobium sp. NDS-1 (Prokaryotes > Bacteria > Alphaproteobacteria > Bradyrhizobium)
Projected from a reference pathway through KEGG orthologs, so not all of it need apply to this organism.
Only part of this genome's gene assignments is listed here.
Class: Metabolism > Biosynthesis of other secondary metabolites

Penicillins (Penams) and cephalosporins (cephems) are beta-lactam antibiotics containing 6-aminopenicillanate (6-APA) and 7-aminocephalosporanate (7-ACA) nuclei, respectively. 6-APA and 7-ACA are key intermediates for a variety of semisynthetic penicillin and cephalosporin derivatives. Penicillins are produced only by fungi, while cephalosporins (including cephamycins) are produced by fungi and bacteria. Both antibiotics are synthesized from L-2-aminoadipate, L-cysteine and L-valine through a common pathway. It starts with the condensation of these three amino acids by the non-ribosomal peptide synthetase to form the tripeptide delta-(L-2-aminoadipyl)-L-cysteinyl-D-valine (ACV). The linear ACV tripeptide is then converted to bicyclic isopenicillin N by isopenicillin N synthase, in which the beta-lactam ring is formed. Isopenicillin N is the branch point of penicillin and cephalosporin pathways.

## Reactions
  Penicillin => Penicilloic acid. Penicillin + H2O <=> Penicilloic acid (R06363, EC 3.5.2.6). Catalysed by beta-lactamase class A: bla (RX330_35245).
